Acarbose and validamycin biosynthesis - Burkholderia sp. CCGE1003
KEGG pathway bgf00525
Organism: Burkholderia sp. CCGE1003 (Prokaryotes > Bacteria > Betaproteobacteria > Burkholderia)
Derived from the reference map by orthology, which does not show that the pathway is active here.
Class: Metabolism > Biosynthesis of other secondary metabolites

## Reactions
  D-Glucose 1-phosphate => dTDP-glucose. dTTP + D-Glucose 1-phosphate <=> Diphosphate + dTDP-glucose (R02328, EC 2.7.7.24). Catalysed by glucose-1-phosphate thymidylyltransferase: BC1003_0748.
  dTDP-glucose => dTDP-4-oxo-6-deoxy-D-glucose. dTDP-glucose <=> dTDP-4-oxo-6-deoxy-D-glucose + H2O (R06513, EC 4.2.1.46). Catalysed by dTDP-glucose 4,6-dehydratase: BC1003_0747.
